Tetracycline biosynthesis in Rhodospirillum rubrum (strain ATCC 11170 / NCIB 8255)
Subsystem of Path2Models BMID000000141321, a genome-scale metabolic model of Rhodospirillum rubrum (strain ATCC 11170 / NCIB 8255). It holds 1 reaction and 4 genes.
The model assigns no subsystems; reactions are grouped by the KEGG pathway of their KEGG reaction, so a group may be only a fragment of its pathway. Arrows are two-way because the pipeline did not curate directions.

reaction | equation | compartment | EC | gene rule | PMID
Acetyl-CoA:carbon-dioxide ligase (ADP-forming) | H(+) + malonyl-CoA(5-) + ADP + phosphate <=> acetyl-CoA(4-) + ATP + bicarbonate | intracellular | 6.4.1.2 | Rru_A0218 or Rru_A2434 or Rru_A2435 or Rru_A3430 | -

Genes: Rru_A0218, Rru_A2434, Rru_A2435, Rru_A3430